De Novo Triacylglycerol Biosynthesis TG(21:0/i-17:0/22:0) (SMP0035818, PW036720)

Organism: Homo sapiens
Category: Metabolic

Description
A triglyceride (TG, triacylglycerol, TAG, or triacylglyceride) is an ester derived from glycerol and three fatty acids. Triglycerides are the main constituents of body fat in humans and other animals, as well as vegetable fat. They are also present in the blood to enable the bidirectional transference of adipose fat and blood glucose from the liver, and are a major component of human skin oils. (Wikipedia) De novo biosynthesis of triglycerides is also known as the phosphatidic acid pathway, and it is mainly associated with the liver and adipose tissue. All membrane-localized enzymes are coloured dark green in the image. First, dihydroxyacetone phosphate (or glycerone phosphate) from glycolysis is used by the cytosolic enzyme glycerol-3-phosphate dehydrogenase [NAD(+)] to synthesize sn-glycerol 3-phosphate. Second, the mitochondrial outer membrane enzyme glycerol-3-phosphate acyltransferase esterifies an acyl-group to the sn-1 position of sn-glycerol 3-phosphate to form 1-acyl-sn-glycerol 3-phosphate (lysophosphatidic acid or LPA). The next three steps are localized to the endoplasmic reticulum membrane. The enzyme 1-acyl-sn-glycerol-3-phosphate acyltransferase converts LPA into phosphatidic acid (1,2-diacyl-sn-glycerol 3-phosphate) by esterifying an acyl-group to the sn-2 position of the glycerol backbone. Next, magnesium-dependent phosphatidate phosphatase catalyzes the conversion of phosphatidic acid into diacylglycerol. Last, the enzyme diacylglycerol O-acyltransferase synthesizes triacylglycerol from diacylglycerol and a fatty acyl-CoA.

Proteins
Glycerol-3-phosphate acyltransferase 1, mitochondrial (GPAM, Q9HCL2); Glycerol-3-phosphate dehydrogenase [NAD(+)], cytoplasmic (GPD1, P21695); 1-acyl-sn-glycerol-3-phosphate acyltransferase alpha (AGPAT1, Q99943); Diacylglycerol O-acyltransferase 1 (DGAT1, O75907); Phosphatidate phosphatase LPIN1 (LPIN1, Q14693)

Metabolites
Coenzyme A; DG(21:0/i-17:0/0:0); Dihydroxyacetone phosphate; Docosanoyl-CoA; Glycerol 3-phosphate; Heneicosanoyl-CoA; Hydrogen Ion; Isoheptadecanoyl-CoA; LPA(21:0/0:0); NAD; NADH; PA(21:0/i-17:0); Phosphate; TG(21:0/i-17:0/22:0); Water

Steps
1. NADH + Dihydroxyacetone phosphate + Hydrogen Ion => NAD + Glycerol 3-phosphate; catalysed by Glycerol-3-phosphate dehydrogenase [NAD(+)], cytoplasmic (GPD1)
2. Heneicosanoyl-CoA + Glycerol 3-phosphate => Coenzyme A + LPA(21:0/0:0); catalysed by Glycerol-3-phosphate acyltransferase 1, mitochondrial (GPAM)
3. LPA(21:0/0:0) + Isoheptadecanoyl-CoA => Coenzyme A + PA(21:0/i-17:0); catalysed by 1-acyl-sn-glycerol-3-phosphate acyltransferase alpha (AGPAT1)
4. Water + PA(21:0/i-17:0) => DG(21:0/i-17:0/0:0) + Phosphate; catalysed by Phosphatidate phosphatase LPIN1 (LPIN1)
5. DG(21:0/i-17:0/0:0) + Docosanoyl-CoA => TG(21:0/i-17:0/22:0) + Coenzyme A; catalysed by Diacylglycerol O-acyltransferase 1 (DGAT1)

Linked pathways
Glycolysis via Dihydroxyacetone phosphate

References
PMID 18238778, PMID 21873652, PMID 16214399, PMID 8944226, PMID 24549054, PMID 7772607, PMID 14702039, PMID 17974005